8-amino-7-oxononanoate biosynthesis I in an organism or community that the file does not name
Subsystem of Cecum.out.p_ctg.gfa.seq.fa.len.circular.fa.120 (ParkinsonLab/ChickenGIT_modeling), a genome-scale metabolic model of an organism or community that the file does not name. It holds 45 reactions and 4 genes.

1. Dodecanoyl-[acyl-carrier protein]:malonyl-CoA C-acyltransferase(decarboxylating, oxoacyl- and enoyl-reducing) (rxn05324_c0), EC 2.3.1.85, 2.3.1.86
   H+ + NADH + (2E)-Dodecenoyl-[acp] -> NAD + Dodecanoyl-ACP  (cytosol)
   Genes: Cecum_out_p_ctg_gfa_seq_fa_len_circular__190660_189896 or Cecum_out_p_ctg_gfa_seq_fa_len_circular__73314_72046

2. dodecanoyl-[acyl-carrier-protein]:malonyl-[acyl-carrier-protein] C-acyltransferase (decarboxylating) (rxn05345_c0), EC 2.3.1.179, 2.3.1.41
   H+ + Dodecanoyl-ACP + Malonyl-acyl-carrierprotein- -> CO2 + 3-oxotetradecanoyl-acp + ACP  (cytosol)
   Genes: Cecum_out_p_ctg_gfa_seq_fa_len_circular__195841_194612 or Cecum_out_p_ctg_gfa_seq_fa_len_circular__198476_197550 or Cecum_out_p_ctg_gfa_seq_fa_len_circular__73314_72046

3. (3R)-3-Hydroxybutanoyl-[acyl-carrier-protein] hydro-lyase (rxn05329_c0), EC 4.2.1.59, 4.2.1.58, 4.2.1.60, 4.2.1.61
   (R)-3-Hydroxybutanoyl-[acyl-carrier protein] -> H2O + But-2-enoyl-[acyl-carrier protein]  (cytosol)

4. Butyryl-[acyl-carrier protein]:malonyl-CoA C-acyltransferase(decarboxylating, oxoacyl- and enoyl-reducing) (rxn05322_c0), EC 2.3.1.85, 2.3.1.86
   H+ + NADH + But-2-enoyl-[acyl-carrier protein] -> NAD + Butyryl-ACP  (cytosol)
   Genes: Cecum_out_p_ctg_gfa_seq_fa_len_circular__190660_189896 or Cecum_out_p_ctg_gfa_seq_fa_len_circular__73314_72046

5. butyryl-[acyl-carrier protein]:malonyl-[acyl-carrier-protein] C-acyltransferase (decarboxylating) (rxn05346_c0), EC 2.3.1.179, 2.3.1.41
   H+ + Butyryl-ACP + Malonyl-acyl-carrierprotein- -> CO2 + 3-Oxohexanoyl-[acp] + ACP  (cytosol)
   Genes: Cecum_out_p_ctg_gfa_seq_fa_len_circular__195841_194612 or Cecum_out_p_ctg_gfa_seq_fa_len_circular__198476_197550 or Cecum_out_p_ctg_gfa_seq_fa_len_circular__73314_72046

6. 3-hydroxyacyl-[acyl-carrier-protein] dehydratase (n-C4:0) (rxn07981_c0), EC 4.2.1.59, 4.2.1.58, 4.2.1.60, 4.2.1.61
   (R)-3-Hydroxyacyl-[acyl-carrier protein] <-> H2O + But-2-enoyl-[acyl-carrier protein]  (cytosol)

7. (3R)-3-Hydroxybutanoyl-[acyl-carrier-protein] hydro-lyase (rxn05330_c0), EC 2.3.1.85, 2.3.1.86
   D-3-Hydroxyhexanoyl-[acp] <-> H2O + (2E)-Hexenoyl-[acp]  (cytosol)
   Genes: Cecum_out_p_ctg_gfa_seq_fa_len_circular__73314_72046

8. Hexanoyl-[acyl-carrier protein]:malonyl-CoA C-acyltransferase(decarboxylating, oxoacyl- and enoyl-reducing) (rxn05326_c0), EC 2.3.1.85, 2.3.1.86
   H+ + NADH + (2E)-Hexenoyl-[acp] -> NAD + Hexanoyl-ACP  (cytosol)
   Genes: Cecum_out_p_ctg_gfa_seq_fa_len_circular__190660_189896 or Cecum_out_p_ctg_gfa_seq_fa_len_circular__73314_72046

9. hexanoyl-[acyl-carrier protein]:malonyl-[acyl-carrier-protein] C-acyltransferase (decarboxylating) (rxn05350_c0), EC 2.3.1.179, 2.3.1.41
   H+ + Hexanoyl-ACP + Malonyl-acyl-carrierprotein- -> CO2 + 3-oxooctanoyl-acp + ACP  (cytosol)
   Genes: Cecum_out_p_ctg_gfa_seq_fa_len_circular__195841_194612 or Cecum_out_p_ctg_gfa_seq_fa_len_circular__198476_197550 or Cecum_out_p_ctg_gfa_seq_fa_len_circular__73314_72046

10. (3R)-3-Hydroxypalmitoyl-[acyl-carrier-protein] hydro-lyase (rxn05332_c0), EC 2.3.1.85, 2.3.1.86
   R-3-hydroxypalmitoyl-acyl-carrierprotein- <-> H2O + (2E)-Hexadecenoyl-[acp]  (cytosol)
   Genes: Cecum_out_p_ctg_gfa_seq_fa_len_circular__73314_72046

11. Hexadecanoyl-[acyl-carrier protein]:malonyl-CoA C-acyltransferase(decarboxylating, oxoacyl- and enoyl-reducing) (rxn05328_c0), EC 2.3.1.85, 2.3.1.86
   H+ + NADH + (2E)-Hexadecenoyl-[acp] -> NAD + hexadecanoyl-acp  (cytosol)
   Genes: Cecum_out_p_ctg_gfa_seq_fa_len_circular__190660_189896 or Cecum_out_p_ctg_gfa_seq_fa_len_circular__73314_72046

12. trans hexadecenoyl-[acp] reductase (rxn08392_c0), EC 1.3.1.9
   H+ + NADH + (2E)-Hexadecenoyl-[acp] -> NAD + Palmitoyl-ACP  (cytosol)
   Genes: Cecum_out_p_ctg_gfa_seq_fa_len_circular__190660_189896

13. 3-oxoacyl-[acyl-carrier-protein] synthase (n-C18:0) (rxn08001_c0), EC 2.3.1.179, 2.3.1.41
   H+ + Malonyl-acyl-carrierprotein- + Palmitoyl-ACP -> CO2 + ACP + 3-Oxooctadecanoyl-[acyl-carrier protein]  (cytosol)
   Genes: Cecum_out_p_ctg_gfa_seq_fa_len_circular__195841_194612

14. (3R)-3-Hydroxybutanoyl-[acyl-carrier-protein] hydro-lyase (rxn05333_c0), EC 2.3.1.85, 2.3.1.86
   (R)-3-Hydroxydecanoyl-[acyl-carrier protein] <-> H2O + (2E)-Decenoyl-[acp]  (cytosol)
   Genes: Cecum_out_p_ctg_gfa_seq_fa_len_circular__73314_72046

15. Decanoyl-[acyl-carrier protein]:malonyl-CoA C-acyltransferase(decarboxylating, oxoacyl- and enoyl-reducing) (rxn05327_c0), EC 2.3.1.85, 2.3.1.86
   H+ + NADH + (2E)-Decenoyl-[acp] -> NAD + Decanoyl-ACP  (cytosol)
   Genes: Cecum_out_p_ctg_gfa_seq_fa_len_circular__190660_189896 or Cecum_out_p_ctg_gfa_seq_fa_len_circular__73314_72046

16. Decanoyl-[acyl-carrier protein]:malonyl-[acyl-carrier-protein] C-acyltransferase (decarboxylating) (rxn05348_c0), EC 2.3.1.179, 2.3.1.41
   H+ + Decanoyl-ACP + Malonyl-acyl-carrierprotein- -> CO2 + 3-oxododecanoyl-acp + ACP  (cytosol)
   Genes: Cecum_out_p_ctg_gfa_seq_fa_len_circular__195841_194612 or Cecum_out_p_ctg_gfa_seq_fa_len_circular__198476_197550 or Cecum_out_p_ctg_gfa_seq_fa_len_circular__73314_72046

17. (3R)-3-Hydroxybutanoyl-[acyl-carrier-protein] hydro-lyase (rxn05334_c0), EC 2.3.1.85, 2.3.1.86
   (R)-3-Hydroxyoctanoyl-[acyl-carrier protein] -> H2O + (2E)-Octenoyl-[acp]  (cytosol)
   Genes: Cecum_out_p_ctg_gfa_seq_fa_len_circular__73314_72046

18. Octanoyl-[acyl-carrier protein]:malonyl-CoA C-acyltransferase(decarboxylating, oxoacyl- and enoyl-reducing) (rxn05325_c0), EC 2.3.1.85, 2.3.1.86
   H+ + NADH + (2E)-Octenoyl-[acp] -> NAD + Octanoyl-ACP  (cytosol)
   Genes: Cecum_out_p_ctg_gfa_seq_fa_len_circular__190660_189896 or Cecum_out_p_ctg_gfa_seq_fa_len_circular__73314_72046

19. Octanoyl-[acyl-carrier protein]:malonyl-[acyl-carrier-protein] C-acyltransferase (decarboxylating) (rxn05343_c0), EC 2.3.1.179, 2.3.1.41
   H+ + Octanoyl-ACP + Malonyl-acyl-carrierprotein- -> CO2 + 3-oxodecanoyl-acp + ACP  (cytosol)
   Genes: Cecum_out_p_ctg_gfa_seq_fa_len_circular__195841_194612 or Cecum_out_p_ctg_gfa_seq_fa_len_circular__198476_197550 or Cecum_out_p_ctg_gfa_seq_fa_len_circular__73314_72046

20. (3R)-3-Hydroxypalmitoyl-[acyl-carrier-protein] hydro-lyase (rxn05335_c0), EC 2.3.1.85, 2.3.1.86
   HMA <-> H2O + (2E)-Tetradecenoyl-[acp]  (cytosol)
   Genes: Cecum_out_p_ctg_gfa_seq_fa_len_circular__73314_72046

21. Tetradecanoyl-[acyl-carrier protein]:malonyl-CoA C-acyltransferase(decarboxylating, oxoacyl- and enoyl-reducing) (rxn05323_c0), EC 2.3.1.85, 2.3.1.86
   H+ + NADH + (2E)-Tetradecenoyl-[acp] -> NAD + Myristoyl-ACP  (cytosol)
   Genes: Cecum_out_p_ctg_gfa_seq_fa_len_circular__190660_189896 or Cecum_out_p_ctg_gfa_seq_fa_len_circular__73314_72046

22. Tetradecanoyl-[acyl-carrier protein]:malonyl-[acyl-carrier-protein] C-acyltransferase (decarboxylating) (rxn05344_c0), EC 2.3.1.179, 2.3.1.41
   H+ + Myristoyl-ACP + Malonyl-acyl-carrierprotein- -> CO2 + 3-oxohexadecanoyl-acp + ACP  (cytosol)
   Genes: Cecum_out_p_ctg_gfa_seq_fa_len_circular__195841_194612 or Cecum_out_p_ctg_gfa_seq_fa_len_circular__198476_197550 or Cecum_out_p_ctg_gfa_seq_fa_len_circular__73314_72046

23. acyl-[acyl-carrier-protein]:NAD+ oxidoreductase (rxn05994_c0), EC 1.3.1.9
   H+ + NADH + trans-2,3-Dehydroacyl-[acyl-carrier protein] -> NAD + Acyl-[acyl-carrier protein]  (cytosol)
   Genes: Cecum_out_p_ctg_gfa_seq_fa_len_circular__190660_189896

24. (3R)-3-Hydroxypalmitoyl-[acyl-carrier protein] hydro-lyase (rxn06698_c0), EC 4.2.1.59, 4.2.1.58, 4.2.1.60, 4.2.1.61
   R-3-hydroxypalmitoyl-acyl-carrierprotein- <-> H2O + 2-Hexadecenoyl-[acyl-carrier protein]  (cytosol)

25. rxn07579 (rxn07579_c0), EC 1.3.1.9
   H+ + NADH + (2E)-Octadecenoyl-[acp] -> NAD + Stearoyl-[acyl-carrier protein]  (cytosol)
   Genes: Cecum_out_p_ctg_gfa_seq_fa_len_circular__190660_189896

26. 3-hydroxyacyl-[acyl-carrier-protein] dehydratase (n-C12:1) (rxn07976_c0), EC 4.2.1.59, 4.2.1.58, 4.2.1.60, 4.2.1.61
   (R)-3-hydroxy-cis-dodec-5-enoyl-[acyl-carrier protein] -> H2O + trans-3-cis-5-dodecenoyl-[acyl-carrier protein]  (cytosol)

27. enoyl-[acyl-carrier-protein] reductase (NADH) (n-C12:1) (rxn08386_c0), EC 1.3.1.9
   H+ + NADH + trans-3-cis-5-dodecenoyl-[acyl-carrier protein] <-> NAD + cis-dodec-5-enoyl-[acyl-carrier protein]  (cytosol)
   Genes: Cecum_out_p_ctg_gfa_seq_fa_len_circular__190660_189896

28. 3-oxoacyl-[acyl-carrier-protein] synthase (n-C14:1) (rxn07998_c0), EC 2.3.1.179, 2.3.1.41
   H+ + Malonyl-acyl-carrierprotein- + cis-dodec-5-enoyl-[acyl-carrier protein] -> CO2 + ACP + 3-oxo-cis-myristol-7-eoyl-[acyl-carrier protein]  (cytosol)
   Genes: Cecum_out_p_ctg_gfa_seq_fa_len_circular__195841_194612

29. 3-hydroxyacyl-[acyl-carrier-protein] dehydratase (n-C14:1) (rxn07977_c0), EC 4.2.1.59, 4.2.1.58, 4.2.1.60, 4.2.1.61
   (R)-3-hydroxy-cis-myristol-7-eoyl-[acyl-carrier protein] -> H2O + trans-3-cis-7-myristoleoyl-[acyl-carrier protein]  (cytosol)

30. enoyl-[acyl-carrier-protein] reductase (NADH) (n-C14:1) (rxn08390_c0), EC 1.3.1.9
   H+ + NADH + trans-3-cis-7-myristoleoyl-[acyl-carrier protein] <-> NAD + Tetradecenoyl-ACP  (cytosol)
   Genes: Cecum_out_p_ctg_gfa_seq_fa_len_circular__190660_189896

31. 3-oxoacyl-[acyl-carrier-protein] synthase (n-C16:1) (rxn08000_c0), EC 2.3.1.179, 2.3.1.41
   H+ + Malonyl-acyl-carrierprotein- + Tetradecenoyl-ACP -> CO2 + ACP + 3-oxo-cis-palm-9-eoyl-[acyl-carrier protein]  (cytosol)
   Genes: Cecum_out_p_ctg_gfa_seq_fa_len_circular__195841_194612

32. 3-hydroxyacyl-[acyl-carrier-protein] dehydratase (n-C16:1) (rxn07978_c0), EC 4.2.1.59, 4.2.1.58, 4.2.1.60, 4.2.1.61
   (R)-3-hydroxy-cis-palm-9-eoyl-[acyl-carrier protein] -> H2O + trans-3-cis-9-palmitoleoyl-[acyl-carrier protein]  (cytosol)

33. enoyl-[acyl-carrier-protein] reductase (NADH) (n-C16:1) (rxn08394_c0), EC 1.3.1.9
   H+ + NADH + trans-3-cis-9-palmitoleoyl-[acyl-carrier protein] <-> NAD + Hexadecenoyl-ACP  (cytosol)
   Genes: Cecum_out_p_ctg_gfa_seq_fa_len_circular__190660_189896

34. 3-oxoacyl-[acyl-carrier-protein] synthase (n-C18:1) (rxn08002_c0), EC 2.3.1.179, 2.3.1.41
   H+ + Malonyl-acyl-carrierprotein- + Hexadecenoyl-ACP -> CO2 + ACP + 3-oxo-cis-vacc-11-enoyl-[acyl-carrier protein]  (cytosol)
   Genes: Cecum_out_p_ctg_gfa_seq_fa_len_circular__195841_194612

35. 3-hydroxyacyl-[acyl-carrier-protein] dehydratase (n-C18:0) (rxn07979_c0), EC 4.2.1.59, 4.2.1.58, 4.2.1.60, 4.2.1.61
   R-3-Hydroxyoctadecanoyl-acyl-carrierprotein- -> H2O + trans-octadec-2-enoyl-[acyl-carrier protein]  (cytosol)

36. 3-hydroxyacyl-[acyl-carrier-protein] dehydratase (n-C18:1) (rxn07980_c0), EC 4.2.1.59, 4.2.1.58, 4.2.1.60, 4.2.1.61
   (R)-3-hydroxy-cis-vacc-11-enoyl-[acyl-carrier protein] -> H2O + trans-3-cis-11-vacceoyl-[acyl-carrier protein]  (cytosol)

37. enoyl-[acyl-carrier-protein] reductase (NADH) (n-C18:1) (rxn08398_c0), EC 1.3.1.9
   H+ + NADH + trans-3-cis-11-vacceoyl-[acyl-carrier protein] <-> NAD + Octadecenoyl-ACP  (cytosol)
   Genes: Cecum_out_p_ctg_gfa_seq_fa_len_circular__190660_189896

38. 3-oxoacyl-[acyl-carrier-protein] synthase (n-C12:1) (rxn07997_c0), EC 2.3.1.179, 2.3.1.41
   H+ + Malonyl-acyl-carrierprotein- + cis-dec-3-enoyl-[acyl-carrier protein] -> CO2 + ACP + 3-oxo-cis-dodec-5-enoyl-[acyl-carrier protein]  (cytosol)
   Genes: Cecum_out_p_ctg_gfa_seq_fa_len_circular__195841_194612

39. b-ketoacyl synthetase (Iso-C14:0) (rxn13667_c0), EC 2.3.1.179, 2.3.1.41
   12 H+ + 8 NADPH + 4 Malonyl-acyl-carrierprotein- + Iso-C6:0 ACP -> 4 H2O + 8 NADP + 4 CO2 + 4 ACP + Iso-C14:0 ACP  (cytosol)
   Genes: Cecum_out_p_ctg_gfa_seq_fa_len_circular__195841_194612

40. b-ketoacyl synthetase (Iso-C15:0) (rxn13668_c0), EC 2.3.1.179, 2.3.1.41
   12 H+ + 8 NADPH + 4 Malonyl-acyl-carrierprotein- + Iso-C7:0 ACP -> 4 H2O + 8 NADP + 4 CO2 + 4 ACP + iso-C15:0 ACP  (cytosol)
   Genes: Cecum_out_p_ctg_gfa_seq_fa_len_circular__195841_194612

41. b-ketoacyl synthetase (C15:0) (rxn13669_c0), EC 2.3.1.179, 2.3.1.41
   15 H+ + 10 NADPH + 5 Malonyl-acyl-carrierprotein- + Fatty Acid (n-C5:0 ACP) -> 5 H2O + 10 NADP + 5 CO2 + 5 ACP + pentadecanoyl-ACP (n-C15:0ACP)  (cytosol)
   Genes: Cecum_out_p_ctg_gfa_seq_fa_len_circular__195841_194612

42. b-ketoacyl synthetase (Iso-C16:0) (rxn13671_c0), EC 2.3.1.179, 2.3.1.41
   15 H+ + 10 NADPH + 5 Malonyl-acyl-carrierprotein- + Iso-C6:0 ACP -> 5 H2O + 10 NADP + 5 CO2 + 5 ACP + Iso-C16:0 ACP  (cytosol)
   Genes: Cecum_out_p_ctg_gfa_seq_fa_len_circular__195841_194612

43. b-ketoacyl synthetase (C17:0) (rxn13673_c0), EC 2.3.1.179, 2.3.1.41
   18 H+ + 12 NADPH + 6 Malonyl-acyl-carrierprotein- + Fatty Acid (n-C5:0 ACP) -> 6 H2O + 12 NADP + 6 CO2 + 6 ACP + heptadecanoyl-ACP (n-C17:0ACP)  (cytosol)
   Genes: Cecum_out_p_ctg_gfa_seq_fa_len_circular__195841_194612

44. MALONYL-ACPDECARBOX-RXN (rxn27984_c0), EC 2.3.1.179, 2.3.1.41
   H+ + Malonyl-acyl-carrierprotein- -> CO2 + Acetyl-ACP  (cytosol)
   Genes: Cecum_out_p_ctg_gfa_seq_fa_len_circular__195841_194612

45. Acyl-[acyl-carrier-protein]:malonyl-[acyl-carrier-protein] C-acyltransferase (decarboxylating) (rxn05347_c0), EC 2.3.1.179, 2.3.1.41
   H+ + Malonyl-acyl-carrierprotein- + Acetyl-ACP -> CO2 + Acetoacetyl-ACP + ACP  (cytosol)
   Genes: Cecum_out_p_ctg_gfa_seq_fa_len_circular__195841_194612 or Cecum_out_p_ctg_gfa_seq_fa_len_circular__198476_197550 or Cecum_out_p_ctg_gfa_seq_fa_len_circular__73314_72046